gapfilled_cpd11461_c0 (C-CoMP-STC/GEM-mit1002): Alanine, aspartate and glutamate metabolism
Organism: an organism or community that the file does not name
26 reactions and 28 genes.
The model file names no subsystems; reactions are grouped by the subsystem or pathway that their identifiers have in BiGG, VMH, KEGG or MetaCyc, so a group may be only a fragment of its pathway.

1. N-Acetyl-L-aspartate amidohydrolase (rxn00345_c0), EC 3.5.1.15
   H2O + N-Acetyl-L-aspartate <-> Acetate + L-Aspartate  (cytosol)
   Genes: 2912

2. L-Aspartic acid:oxygen oxidoreductase (deaminating) (rxn00262_c0), EC 1.4.3.16, 1.4.3.2
   H2O + O2 + L-Aspartate -> NH3 + H2O2 + Oxaloacetate  (cytosol)
   Genes: 2630

3. L-Aspartate:2-oxoglutarate aminotransferase (rxn00260_c0), EC 2.6.1.1
   2-Oxoglutarate + L-Aspartate <-> L-Glutamate + Oxaloacetate  (cytosol)
   Genes: 2073 or 2183

4. L-Alanine:2-oxoglutarate aminotransferase (rxn00191_c0), EC 2.6.1.2
   2-Oxoglutarate + L-Alanine <-> Pyruvate + L-Glutamate  (cytosol)
   Genes: 2222

5. L-Alanine:glyoxylate aminotransferase (rxn00272_c0), EC 2.6.1.44
   L-Alanine + Glyoxalate <-> Pyruvate + Glycine  (cytosol)
   Genes: 1940 or 1527

6. L-Alanine:NAD+ oxidoreductase (deaminating) (rxn00278_c0), EC 1.4.1.1
   H2O + NAD + L-Alanine <-> NADH + NH3 + Pyruvate + H+  (cytosol)
   Genes: 2098

7. 4-aminobutyrate transaminase (pyruvate dependent) (rxn24212_c0), EC 2.6.1.-, 2.6.1.19, 2.6.1.96
   Pyruvate + GABA <-> L-Alanine + 4-Oxobutanoate  (cytosol)

8. Succinate-semialdehyde:NAD+ oxidoreductase (rxn00508_c0), EC 1.2.1.16, 1.2.1.24
   H2O + NAD + 4-Oxobutanoate -> NADH + Succinate + 2 H+  (cytosol)
   Genes: 3868

9. Succinate-semialdehyde:NADP+ oxidoreductase (rxn00509_c0), EC 1.2.1.16, 1.2.1.79
   H2O + NADP + 4-Oxobutanoate <-> NADPH + Succinate + 2 H+  (cytosol)

10. 4-Aminobutanoate:2-oxoglutarate aminotransferase (rxn01204_c0), EC 2.6.1.19
   2-Oxoglutarate + GABA <-> L-Glutamate + 4-Oxobutanoate  (cytosol)

11. L-glutamine:D-fructose-6-phosphate isomerase (deaminating) (rxn00555_c0), EC 2.6.1.16
   L-Glutamine + D-fructose-6-phosphate <-> L-Glutamate + D-Glucosamine phosphate  (cytosol)
   Genes: 3775

12. L-Glutamate:NAD+ oxidoreductase (deaminating) (rxn00182_c0), EC 1.4.1.2, 1.4.1.3, 1.4.1.4
   H2O + NAD + L-Glutamate <-> NADH + NH3 + 2-Oxoglutarate + H+  (cytosol)
   Genes: 1953

13. L-Glutamate:NADP+ oxidoreductase (deaminating) (rxn00184_c0), EC 1.4.1.3, 1.4.1.4
   H2O + NADP + L-Glutamate <-> NADPH + NH3 + 2-Oxoglutarate + H+  (cytosol)
   Genes: 3136 or 1798 or 3033 or 3034

14. L-Glutamate:NADP+ oxidoreductase (transaminating) (rxn00085_c0), EC 1.4.1.13
   NADP + 2 L-Glutamate <-> NADPH + 2-Oxoglutarate + L-Glutamine + H+  (cytosol)
   Genes: 3034 and 3033

15. L-aspartate:L-glutamine amido-ligase (AMP-forming) (rxn00416_c0), EC 6.3.5.4
   H2O + ATP + L-Aspartate + L-Glutamine -> PPi + AMP + L-Glutamate + 2 H+ + L-Asparagine  (cytosol)
   Genes: 2756 or 1227

16. L-Glutamate:ammonia ligase (ADP-forming) (rxn00187_c0), EC 6.3.1.2
   ATP + NH3 + L-Glutamate -> ADP + Phosphate + L-Glutamine + H+  (cytosol)
   Genes: 3079

17. L-Glutamine amidohydrolase (rxn00189_c0), EC 3.5.1.2, 3.5.1.38, 6.3.5.4
   H2O + L-Glutamine -> NH3 + L-Glutamate  (cytosol)
   Genes: 1414 or 2730 or 1413

18. L-glutamate 1-carboxy-lyase (4-aminobutanoate-forming) (rxn00194_c0), EC 4.1.1.15
   L-Glutamate + H+ -> CO2 + GABA  (cytosol)
   Genes: 3575

19. (S)-1-pyrroline-5-carboxylate:NADP+ oxidoreductase (rxn00504_c0), EC 1.5.1.12
   2 H2O + NADP + 1-Pyrroline-5-carboxylate <-> NADPH + L-Glutamate + H+  (cytosol)
   Genes: 3658 or 617

20. (S)-1-pyrroline-5-carboxylate:NAD+ oxidoreductase (rxn00503_c0), EC 1.5.1.12
   2 H2O + NAD + 1-Pyrroline-5-carboxylate <-> NADH + L-Glutamate + H+  (cytosol)

21. L-Asparagine amidohydrolase (rxn00342_c0), EC 3.5.1.1, 3.5.1.38
   H2O + L-Asparagine -> NH3 + L-Aspartate  (cytosol)
   Genes: 1767

22. L-Citrulline:L-aspartate ligase (AMP-forming) (rxn01434_c0), EC 6.3.4.5
   ATP + L-Aspartate + Citrulline -> PPi + AMP + 2 H+ + L-Argininosuccinate  (cytosol)
   Genes: 454

23. 2-(Nomega-L-arginino)succinate arginine-lyase (fumarate-forming) (rxn00802_c0), EC 4.3.2.1
   L-Argininosuccinate <-> L-Arginine + Fumarate  (cytosol)
   Genes: 453

24. L-Aspartate ammonia-lyase (rxn00347_c0), EC 3.5.1.38, 4.3.1.1
   L-Aspartate <-> NH3 + Fumarate  (cytosol)

25. aspartate racemase (rxn00348_c0), EC 5.1.1.13
   L-Aspartate <-> D-Aspartate  (cytosol)

26. Carbon-dioxide:ammonia ligase (ADP-forming,carbamate-phosphorylating) (rxn00113_c0), EC 6.3.4.16, 6.3.4.16-
   H2O + 2 ATP + CO2 + NH3 -> 2 ADP + Phosphate + 3 H+ + Carbamoylphosphate  (cytosol)
   Genes: 928

Genes: 2630, 2756, 1227, 2222, 453, 2912, 1940, 1527, 3775, 1953, 3868, 3079, 928, 1414, 2730, 1413, 3136, 1798, 3033, 3034, 2098, 2073, 2183, 3575, 454, 1767, 3658, 617